A KEGG organism pathway
Organism: Mucilaginibacter sp. PAMC 26640 (Prokaryotes > Bacteria > Bacteroidota > Mucilaginibacter)
Derived from the reference map by orthology, which does not show that the pathway is active here.

## Reaction sequence 1 (genes listed for only part of it)
1. D-Glucose 1-phosphate => UDP-glucose. Reaction R00289. No gene is listed for this step.
2. UDP-glucose => Amylose. Reaction R00292. No gene is listed for this step.
3. From the substrate of step 1: D-Glucose 1-phosphate => ADP-glucose. ATP + D-Glucose 1-phosphate <=> Diphosphate + ADP-glucose (R00948, EC 2.7.7.27). Catalysed by glucose-1-phosphate adenylyltransferase: glgC (A0256_07090).
4. ADP-glucose => Amylose. ADP-glucose + Amylose <=> ADP + Amylose (R02421, EC 2.4.1.21). Catalysed by starch synthase: A0256_06090, A0256_07095.
5. Amylose <=> Starch (R02110, EC 2.4.1.18). Catalysed by 1,4-alpha-glucan branching enzyme: A0256_20965.

## Reaction sequence 2
1. Starch => D-Glucose 1-phosphate. Starch + Orthophosphate <=> Amylose + D-Glucose 1-phosphate (R02111, EC 2.4.1.1). Catalysed by glycogen phosphorylase: A0256_00495; pullulanase: A0256_07595.
2. D-Glucose 1-phosphate <=> D-Glucose 6-phosphate (R08639, EC 5.4.2.2). Catalysed by phosphoglucomutase: A0256_23870.

## Further reactions
D-Glucose 1-phosphate => CDP-glucose. CTP + D-Glucose 1-phosphate <=> Diphosphate + CDP-glucose (R00956, EC 2.7.7.33). Catalysed by glucose-1-phosphate cytidylyltransferase: A0256_16610.
alpha,alpha-Trehalose => D-Glucose. alpha,alpha-Trehalose + H2O <=> 2 D-Glucose (R00010, EC 3.2.1.28). Catalysed by alpha,alpha-trehalase: A0256_11605.
beta-D-Glucose 1-phosphate <=> D-Glucose 6-phosphate (R11310, EC 5.4.2.6). Catalysed by beta-phosphoglucomutase: A0256_21100.
D-Glucose 6-phosphate <=> D-Fructose 6-phosphate (R00771, EC 5.3.1.9). Catalysed by glucose-6-phosphate isomerase: pgi (A0256_08265).
Cellobiose => D-Glucose. Cellobiose + H2O <=> 2 D-Glucose (R00306, EC 3.2.1.21). Catalysed by beta-glucosidase: A0256_04180, A0256_20270, A0256_21150, A0256_21545; beta-glucosidase: A0256_15810.
Cellulose => Cellodextrin. Cellulose + H2O <=> Cellulose + Cellodextrin (R11307, EC 3.2.1.4). Catalysed by endoglucanase: A0256_03925, A0256_21225.
Cellodextrin => Cellobiose + D-Glucose. Cellodextrin + (n-2) H2O <=> (n-2) D-Glucose + Cellobiose (R02887, EC 3.2.1.21). Catalysed by beta-glucosidase: A0256_04180, A0256_20270, A0256_21150, A0256_21545; beta-glucosidase: A0256_15810.
Cellodextrin <=> Cellobiose (R11308, EC 3.2.1.4). Catalysed by endoglucanase: A0256_03925, A0256_21225.
Starch <=> Dextrin + Maltose (R02112, EC 3.2.1.1, 3.2.1.133). Catalysed by alpha-amylase: A0256_00040; cyclomaltodextrinase / maltogenic alpha-amylase / neopullulanase: A0256_01420.
Maltose => D-Glucose. Maltose + H2O <=> 2 D-Glucose (R00028, EC 3.2.1.20). Catalysed by alpha-glucosidase: A0256_01125, A0256_20970.
Maltose => D-Glucose + beta-D-Glucose 1-phosphate. Maltose + Orthophosphate <=> D-Glucose + beta-D-Glucose 1-phosphate (R01555, EC 2.4.1.8). Catalysed by maltose phosphorylase: A0256_20980.
Cyclomaltodextrin => Maltodextrin. Cyclomaltodextrin + H2O <=> Maltodextrin (R03122, EC 3.2.1.54). Catalysed by cyclomaltodextrinase / maltogenic alpha-amylase / neopullulanase: A0256_01420.
Maltodextrin => Maltose. Maltodextrin + H2O <=> Maltose (R11262, EC 3.2.1.1, 3.2.1.133). Catalysed by alpha-amylase: A0256_00040; cyclomaltodextrinase / maltogenic alpha-amylase / neopullulanase: A0256_01420.
Sucrose => D-Glucose + D-Fructose. Sucrose + H2O <=> D-Fructose + D-Glucose (R00801, EC 3.2.1.20). Catalysed by alpha-glucosidase: A0256_01125, A0256_20970.
D-Fructose => D-Fructose 6-phosphate. ATP + D-Fructose <=> ADP + D-Fructose 6-phosphate (R00760, EC 2.7.1.4). Catalysed by fructokinase: A0256_01780.
beta-D-Glucoside => D-Glucose. beta-D-Glucoside + H2O <=> D-Glucose + ROH (R03527, EC 3.2.1.21). Catalysed by beta-glucosidase: A0256_04180, A0256_20270, A0256_21150, A0256_21545; beta-glucosidase: A0256_15810.

Name of this pathway: Starch and sucrose metabolism - Mucilaginibacter sp. PAMC 26640
KEGG pathway mup00500
Class: Metabolism > Carbohydrate metabolism

## Modules complete in this genome
Glycogen biosynthesis, glucose-1P => glycogen/starch (M00854)
